Gut microbiome atlas model msp_1808: Starch and sucrose metabolism
Organism: Prevotella veroralis (metagenomic species pangenome msp_1808)
15 reactions.
The model file names no subsystems; reactions are grouped by the subsystem or pathway that their identifiers have in BiGG, VMH, KEGG or MetaCyc, so a group may be only a fragment of its pathway.

1. beta-D-Glucoside glucohydrolase, EC 3.2.1.21
   H2O + CELB => 2 beta-D-Glucose  (cytosol)

2. 1,4-beta-D-Glucan glucohydrolase, EC 3.2.1.74, 3.2.1.21
   H2O + CELB => 2 D-Glucose  (cytosol)

3. Amylomaltase (maltotriose), EC 2.4.1.25
   Maltose + Amylotriose <=> D-Glucose + Maltotetraose  (cytosol)

4. Amylomaltase (maltotetraose), EC 2.4.1.25
   Maltose + Maltotetraose <=> D-Glucose + Maltopentaose  (cytosol)

5. Amylomaltase (maltopentaose), EC 2.4.1.25
   Maltose + Maltopentaose <=> D-Glucose + Maltohexaose  (cytosol)

6. UDP-D-glucuronate carboxy-lyase, EC 4.1.1.35
   H+ + UDPglucuronate <=> CO2 + UDP-xylose  (cytosol)

7. beta-D-Glucose 1-phosphate 1,6-phosphomutase, EC 5.4.2.6
   beta-D-Glucose 1-phosphate <=> beta-D-Glucose 6-phosphate  (cytosol)

8. Sucrose 6-phosphate fructohydrolase, EC 3.2.1.26
   H2O + 6-Phosphosucrose => D-glucose-6-phosphate + D-Fructose  (cytosol)

9. Dextrin 6-alpha-D-glucanohydrolase, EC 3.2.1.33
   H2O + Starch => D-Glucose + Amylose  (cytosol)

10. 1,4-alpha-D-Glucan:orthophosphate alpha-D-glucosyltransferase, EC 2.4.1.1
   Phosphate + H+ + Starch <=> Glucose-1-phosphate + Amylose  (cytosol)

11. ATP:alpha-D-glucose-1-phosphate adenyltransferase, EC 2.7.7.27
   ATP + Glucose-1-phosphate <=> PPi + ADPglucose  (cytosol)

12. Cyclomaltodextrin dextrin-hydrolase (decyclizing), EC 3.2.1.54
   H2O + Cyclomaltodextrin => Maltodextrin  (cytosol)

13. D-Glucoside glucohydrolase, EC 3.2.1.21
   H2O + D-Glucoside => D-Glucose + ROH  (cytosol)

14. 1,4-alpha-D-Glucan maltohydrolase, EC 3.2.1.2
   Starch => 4 D-Glucose + Maltose  (cytosol)

15. alpha-D-Glucoside glucohydrolase, EC 3.2.1.20
   H2O + Maltose => 2 D-Glucose  (cytosol)